Magnetospirillum magneticum AMB-1 SEED model (ModelSEED/ProjectNotebooks): Acetyl-CoA fermentation to Butyrate
Organism: Paramagnetospirillum magneticum
4 reactions and 4 genes.

reaction | equation | compartment | EC | gene rule | PMID
(S)-3-Hydroxybutanoyl-CoA:NAD+ oxidoreductase | NAD + (S)-3-Hydroxybutyryl-CoA <-> NADH + H+ + Acetoacetyl-CoA | cytosol | 1.1.1.35 | (peg.2295) or (peg.2672) | -
(R)-3-Hydroxybutanoyl-CoA:NADP+ oxidoreductase | NADP + (R)-3-Hydroxybutanoyl-CoA <-> NADPH + H+ + Acetoacetyl-CoA | cytosol | 1.1.1.36 | peg.789 | -
Butanoyl-CoA:orthophosphate butanoyltransferase | Phosphate + H+ + Butyryl-CoA <-> CoA + Butanoylphosphate | cytosol | 2.3.1.19 | peg.2255 | -
(S)-3-Hydroxybutanoyl-CoA 3-epimerase | (S)-3-Hydroxybutyryl-CoA <-> (R)-3-Hydroxybutanoyl-CoA | cytosol | 5.1.2.3 | peg.2672 | -

Genes: peg.2295, peg.2672, peg.2255, peg.789